One subsystem of E_rectale_ATCC33656 (cumbof/muODE), a genome-scale metabolic model of an organism or community that the file does not name: 75 reactions and 4 genes.

reaction | equation | compartment | EC | gene rule | PMID
Dodecanoyl-[acyl-carrier protein]:malonyl-CoA C-acyltransferase(decarboxylating, oxoacyl- and enoyl-reducing) | H+ + NADH + (2E)-Dodecenoyl-[acp] -> NAD + Dodecanoyl-ACP | cytosol | 1.3.1.9 | NC_012781_1_2789 | -
dodecanoyl-[acyl-carrier-protein]:malonyl-[acyl-carrier-protein] C-acyltransferase (decarboxylating) | H+ + Dodecanoyl-ACP + Malonyl-acyl-carrierprotein- -> CO2 + 3-oxotetradecanoyl-acp + ACP | cytosol | 2.3.1.179, 2.3.1.41 | NC_012781_1_2783 or NC_012781_1_2786 or NC_012781_1_2787 | -
(3R)-3-Hydroxytetradecanoyl-[acyl-carrier-protein]:NADP+ oxidoreductase | NADP + HMA <-> H+ + NADPH + 3-oxotetradecanoyl-acp | cytosol | 1.1.1.100 | NC_012781_1_2787 | -
(3R)-3-Hydroxybutanoyl-[acyl-carrier-protein] hydro-lyase | (R)-3-Hydroxybutanoyl-[acyl-carrier protein] -> H2O + But-2-enoyl-[acyl-carrier protein] | cytosol | 4.2.1.59 | - | -
Butyryl-[acyl-carrier protein]:malonyl-CoA C-acyltransferase(decarboxylating, oxoacyl- and enoyl-reducing) | H+ + NADH + But-2-enoyl-[acyl-carrier protein] -> NAD + Butyryl-ACP | cytosol | 1.3.1.9 | NC_012781_1_2789 | -
butyryl-[acyl-carrier protein]:malonyl-[acyl-carrier-protein] C-acyltransferase (decarboxylating) | H+ + Butyryl-ACP + Malonyl-acyl-carrierprotein- -> CO2 + 3-Oxohexanoyl-[acp] + ACP | cytosol | 2.3.1.179, 2.3.1.41 | NC_012781_1_2783 or NC_012781_1_2786 or NC_012781_1_2787 | -
(3R)-3-Hydroxyhexanoyl-[acyl-carrier-protein]:NADP+ oxidoreductase | NADP + D-3-Hydroxyhexanoyl-[acp] <-> H+ + NADPH + 3-Oxohexanoyl-[acp] | cytosol | 1.1.1.100 | NC_012781_1_2787 | -
3-hydroxyacyl-[acyl-carrier-protein] dehydratase (n-C4:0) | (R)-3-Hydroxyacyl-[acyl-carrier protein] <-> H2O + But-2-enoyl-[acyl-carrier protein] | cytosol | 4.2.1.59 | - | -
(3R)-3-Hydroxybutanoyl-[acyl-carrier-protein] hydro-lyase | D-3-Hydroxyhexanoyl-[acp] <-> H2O + (2E)-Hexenoyl-[acp] | cytosol | 2.3.1.85, 2.3.1.86 | NC_012781_1_2787 | -
Hexanoyl-[acyl-carrier protein]:malonyl-CoA C-acyltransferase(decarboxylating, oxoacyl- and enoyl-reducing) | H+ + NADH + (2E)-Hexenoyl-[acp] -> NAD + Hexanoyl-ACP | cytosol | 1.3.1.9 | NC_012781_1_2789 | -
hexanoyl-[acyl-carrier protein]:malonyl-[acyl-carrier-protein] C-acyltransferase (decarboxylating) | H+ + Hexanoyl-ACP + Malonyl-acyl-carrierprotein- -> CO2 + 3-oxooctanoyl-acp + ACP | cytosol | 2.3.1.179, 2.3.1.41 | NC_012781_1_2783 or NC_012781_1_2786 or NC_012781_1_2787 | -
(3R)-3-Hydroxyoctanoyl-[acyl-carrier-protein]:NADP+ oxidoreductase | NADP + (R)-3-Hydroxyoctanoyl-[acyl-carrier protein] <-> H+ + NADPH + 3-oxooctanoyl-acp | cytosol | 1.1.1.100 | NC_012781_1_2787 | -
(3R)-3-Hydroxypalmitoyl-[acyl-carrier-protein] hydro-lyase | R-3-hydroxypalmitoyl-acyl-carrierprotein- <-> H2O + (2E)-Hexadecenoyl-[acp] | cytosol | 2.3.1.85, 2.3.1.86 | NC_012781_1_2787 | -
Hexadecanoyl-[acyl-carrier protein]:malonyl-CoA C-acyltransferase(decarboxylating, oxoacyl- and enoyl-reducing) | H+ + NADH + (2E)-Hexadecenoyl-[acp] -> NAD + hexadecanoyl-acp | cytosol | 1.3.1.9 | NC_012781_1_2789 | -
trans hexadecenoyl-[acp] reductase | H+ + NADH + (2E)-Hexadecenoyl-[acp] -> NAD + Palmitoyl-ACP | cytosol | 1.3.1.9 | NC_012781_1_2789 | -
3-oxoacyl-[acyl-carrier-protein] synthase (n-C18:0) | H+ + Malonyl-acyl-carrierprotein- + Palmitoyl-ACP -> CO2 + ACP + 3-Oxooctadecanoyl-[acyl-carrier protein] | cytosol | 2.3.1.179, 2.3.1.41 | NC_012781_1_2786 | -
3-oxoacyl-[acyl-carrier-protein] reductase (n-C18:0) | H+ + NADPH + 3-Oxooctadecanoyl-[acyl-carrier protein] <-> NADP + R-3-Hydroxyoctadecanoyl-acyl-carrierprotein- | cytosol | 1.1.1.100 | NC_012781_1_2787 | -
3-hydroxyacyl-[acyl-carrier-protein] dehydratase (n-C18:0) | R-3-Hydroxyoctadecanoyl-acyl-carrierprotein- -> H2O + trans-octadec-2-enoyl-[acyl-carrier protein] | cytosol | 4.2.1.59 | - | -
(3R)-3-Hydroxybutanoyl-[acyl-carrier-protein] hydro-lyase | (R)-3-Hydroxyoctanoyl-[acyl-carrier protein] -> H2O + (2E)-Octenoyl-[acp] | cytosol | 2.3.1.85, 2.3.1.86 | NC_012781_1_2787 | -
Octanoyl-[acyl-carrier protein]:malonyl-CoA C-acyltransferase(decarboxylating, oxoacyl- and enoyl-reducing) | H+ + NADH + (2E)-Octenoyl-[acp] -> NAD + Octanoyl-ACP | cytosol | 1.3.1.9 | NC_012781_1_2789 | -
Octanoyl-[acyl-carrier protein]:malonyl-[acyl-carrier-protein] C-acyltransferase (decarboxylating) | H+ + Octanoyl-ACP + Malonyl-acyl-carrierprotein- -> CO2 + 3-oxodecanoyl-acp + ACP | cytosol | 2.3.1.179, 2.3.1.41 | NC_012781_1_2783 or NC_012781_1_2786 or NC_012781_1_2787 | -
(3R)-3-Hydroxydecanoyl-[acyl-carrier-protein]:NADP+ oxidoreductase | H+ + NADPH + 3-oxodecanoyl-acp -> NADP + (R)-3-Hydroxydecanoyl-[acyl-carrier protein] | cytosol | 1.1.1.100 | NC_012781_1_2787 | -
(3R)-3-Hydroxybutanoyl-[acyl-carrier-protein] hydro-lyase | (R)-3-Hydroxydecanoyl-[acyl-carrier protein] <-> H2O + (2E)-Decenoyl-[acp] | cytosol | 2.3.1.85, 2.3.1.86 | NC_012781_1_2787 | -
Decanoyl-[acyl-carrier protein]:malonyl-CoA C-acyltransferase(decarboxylating, oxoacyl- and enoyl-reducing) | H+ + NADH + (2E)-Decenoyl-[acp] -> NAD + Decanoyl-ACP | cytosol | 1.3.1.9 | NC_012781_1_2789 | -
Decanoyl-[acyl-carrier protein]:malonyl-[acyl-carrier-protein] C-acyltransferase (decarboxylating) | H+ + Decanoyl-ACP + Malonyl-acyl-carrierprotein- -> CO2 + 3-oxododecanoyl-acp + ACP | cytosol | 2.3.1.179, 2.3.1.41 | NC_012781_1_2783 or NC_012781_1_2786 or NC_012781_1_2787 | -
(3R)-3-Hydroxydodecanoyl-[acyl-carrier-protein]:NADP+ oxidoreductase | NADP + D-3-Hydroxydodecanoyl-[acp] <-> H+ + NADPH + 3-oxododecanoyl-acp | cytosol | 1.1.1.100 | NC_012781_1_2787 | -
(3R)-3-Hydroxypalmitoyl-[acyl-carrier-protein] hydro-lyase | HMA <-> H2O + (2E)-Tetradecenoyl-[acp] | cytosol | 2.3.1.85, 2.3.1.86 | NC_012781_1_2787 | -
Tetradecanoyl-[acyl-carrier protein]:malonyl-CoA C-acyltransferase(decarboxylating, oxoacyl- and enoyl-reducing) | H+ + NADH + (2E)-Tetradecenoyl-[acp] -> NAD + Myristoyl-ACP | cytosol | 1.3.1.9 | NC_012781_1_2789 | -
Tetradecanoyl-[acyl-carrier protein]:malonyl-[acyl-carrier-protein] C-acyltransferase (decarboxylating) | H+ + Myristoyl-ACP + Malonyl-acyl-carrierprotein- -> CO2 + 3-oxohexadecanoyl-acp + ACP | cytosol | 2.3.1.179, 2.3.1.41 | NC_012781_1_2783 or NC_012781_1_2786 or NC_012781_1_2787 | -
(3R)-3-Hydroxypalmitoyl-[acyl-carrier-protein]:NADP+ oxidoreductase | NADP + R-3-hydroxypalmitoyl-acyl-carrierprotein- <-> H+ + NADPH + 3-oxohexadecanoyl-acp | cytosol | 1.1.1.100 | NC_012781_1_2787 | -
(3R)-3-Hydroxybutanoyl-[acyl-carrier protein]:NADP+ oxidoreductase | NADP + (R)-3-Hydroxybutanoyl-[acyl-carrier protein] <-> H+ + NADPH + Acetoacetyl-ACP | cytosol | 1.1.1.100 | NC_012781_1_2787 | -
Acyl-[acyl-carrier-protein]:malonyl-[acyl-carrier-protein] C-acyltransferase (decarboxylating) | H+ + Malonyl-acyl-carrierprotein- + Acetyl-ACP -> CO2 + Acetoacetyl-ACP + ACP | cytosol | 2.3.1.179, 2.3.1.41 | NC_012781_1_2783 or NC_012781_1_2786 or NC_012781_1_2787 | -
4-methyl-3-oxo-hexanoyl-ACP:NADP+ oxidoreductase | H+ + NADPH + 4-methyl-3-oxo-hexanoyl-ACP <-> NADP + 4-methyl-3-hydroxy-hexanoyl-ACP | cytosol | 1.1.1.100 | NC_012781_1_2787 | -
6-methyl-3-oxo-octanoyl-ACP:NADP+ oxidoreductase | H+ + NADPH + 6-methyl-3-oxo-octanoyl-ACP <-> NADP + 6-methyl-3-hydroxy-octanoyl-ACP | cytosol | 1.1.1.100 | NC_012781_1_2787 | -
8-methyl-3-oxo-decanoyl-ACP:NADP+ oxidoreductase | H+ + NADPH + 8-methyl-3-oxo-decanoyl-ACP <-> NADP + 8-methyl-3-hydroxy-decanoyl-ACP | cytosol | 1.1.1.100 | NC_012781_1_2787 | -
10-methyl-3-oxo-dodecanoyl-ACP:NADP+ oxidoreductase | H+ + NADPH + 10-methyl-3-oxo-dodecanoyl-ACP <-> NADP + 10-methyl-3-hydroxy-dodecanoyl-ACP | cytosol | 1.1.1.100 | NC_012781_1_2787 | -
12-methyl-3-oxo-tetra-decanoyl-ACP:NADP+ oxidoreductase | H+ + NADPH + 12-methyl-3-oxo-tetra-decanoyl-ACP <-> NADP + 12-methyl-3-hydroxy-tetra-decanoyl-ACP | cytosol | 1.1.1.100 | NC_012781_1_2787 | -
14-methyl-3-oxo-hexa-decanoyl-ACP:NADP+ oxidoreductase | H+ + NADPH + 14-methyl-3-oxo-hexa-decanoyl-ACP <-> NADP + 14-methyl-3-hydroxy-hexa-decanoyl-ACP | cytosol | 1.1.1.100 | NC_012781_1_2787 | -
5-methyl-3-oxo-hexanoyl-ACP:NADP+ oxidoreductase | H+ + NADPH + 5-methyl-3-oxo-hexanoyl-ACP <-> NADP + 5-methyl-3-hydroxy-hexanoyl-ACP | cytosol | 1.1.1.100 | NC_012781_1_2787 | -
7-methyl-3-oxo-octanoyl-ACP:NADP+ oxidoreductase | H+ + NADPH + 7-methyl-3-oxo-octanoyl-ACP <-> NADP + 7-methyl-3-hydroxy-octanoyl-ACP | cytosol | 1.1.1.100 | NC_012781_1_2787 | -
9-methyl-3-oxo-decanoyl-ACP:NADP+ oxidoreductase | H+ + NADPH + 9-methyl-3-oxo-decanoyl-ACP <-> NADP + 9-methyl-3-hydroxy-decanoyl-ACP | cytosol | 1.1.1.100 | NC_012781_1_2787 | -
11-methyl-3-oxo-dodecanoyl-ACP:NADP+ oxidoreductase | H+ + NADPH + 11-methyl-3-oxo-dodecanoyl-ACP <-> NADP + 11-methyl-3-hydroxy-dodecanoyl-ACP | cytosol | 1.1.1.100 | NC_012781_1_2787 | -
13-methyl-3-oxo-tetra-decanoyl-ACP:NADP+ oxidoreductase | H+ + NADPH + 13-methyl-3-oxo-tetra-decanoyl-ACP <-> NADP + 13-methyl-3-hydroxy-tetra-decanoyl-ACP | cytosol | 1.1.1.100 | NC_012781_1_2787 | -
15-methyl-3-oxo-hexa-decanoyl-ACP:NADP+ oxidoreductase | H+ + NADPH + 15-methyl-3-oxo-hexa-decanoyl-ACP <-> NADP + 15-methyl-3-hydroxy-hexa-decanoyl-ACP | cytosol | 1.1.1.100 | NC_012781_1_2787 | -
4-methyl-3-oxo-pentanoyl-ACP:NADP+ oxidoreductase | H+ + NADPH + 4-methyl-3-oxo-pentanoyl-ACP <-> NADP + 4-methyl-3-hydroxy-pentanoyl-ACP | cytosol | 1.1.1.100 | NC_012781_1_2787 | -
6-methyl-3-oxo-heptanoyl-ACP:NADP+ oxidoreductase | H+ + NADPH + 6-methyl-3-oxo-heptanoyl-ACP <-> NADP + 6-methyl-3-hydroxy-heptanoyl-ACP | cytosol | 1.1.1.100 | NC_012781_1_2787 | -
8-methyl-3-oxo-nonanoyl-ACP:NADP+ oxidoreductase | H+ + NADPH + 8-methyl-3-oxo-nonanoyl-ACP <-> NADP + 8-methyl-3-hydroxy-nonanoyl-ACP | cytosol | 1.1.1.100 | NC_012781_1_2787 | -
10-methyl-3-oxo-undecanoyl-ACP:NADP+ oxidoreductase | H+ + NADPH + 10-methyl-3-oxo-undecanoyl-ACP <-> NADP + 10-methyl-3-hydroxy-undecanoyl-ACP | cytosol | 1.1.1.100 | NC_012781_1_2787 | -
12-methyl-3-oxo-tridecanoyl-ACP:NADP+ oxidoreductase | H+ + NADPH + 12-methyl-3-oxo-tridecanoyl-ACP <-> NADP + 12-methyl-3-hydroxy-tridecanoyl-ACP | cytosol | 1.1.1.100 | NC_012781_1_2787 | -
14-methyl-3-oxo-pentadecanoyl-ACP:NADP+ oxidoreductase | H+ + NADPH + 14-methyl-3-oxo-pentadecanoyl-ACP <-> NADP + 14-methyl-3-hydroxy-pentadecanoyl-ACP | cytosol | 1.1.1.100 | NC_012781_1_2787 | -
3-Hydroxyoctodecanoyl-ACP:NADP+ oxidoreductase | H+ + NADPH + 3-Oxooctodecanoyl-ACP <-> NADP + 3-Hydroxyoctodecanoyl-ACP | cytosol | 1.1.1.100 | NC_012781_1_2787 | -
acyl-[acyl-carrier-protein]:NAD+ oxidoreductase | H+ + NADH + trans-2,3-Dehydroacyl-[acyl-carrier protein] -> NAD + Acyl-[acyl-carrier protein] | cytosol | 1.3.1.9 | NC_012781_1_2789 | -
(3R)-3-Hydroxypalmitoyl-[acyl-carrier protein] hydro-lyase | R-3-hydroxypalmitoyl-acyl-carrierprotein- <-> H2O + 2-Hexadecenoyl-[acyl-carrier protein] | cytosol | 4.2.1.59 | - | -
rxn07579 | H+ + NADH + (2E)-Octadecenoyl-[acp] -> NAD + Stearoyl-[acyl-carrier protein] | cytosol | 1.3.1.9 | NC_012781_1_2789 | -
3-oxoacyl-[acyl-carrier-protein] synthase (n-C12:1) | H+ + Malonyl-acyl-carrierprotein- + cis-dec-3-enoyl-[acyl-carrier protein] -> CO2 + ACP + 3-oxo-cis-dodec-5-enoyl-[acyl-carrier protein] | cytosol | 2.3.1.179, 2.3.1.41 | NC_012781_1_2786 | -
3-oxoacyl-[acyl-carrier-protein] reductase (n-C12:1) | H+ + NADPH + 3-oxo-cis-dodec-5-enoyl-[acyl-carrier protein] <-> NADP + (R)-3-hydroxy-cis-dodec-5-enoyl-[acyl-carrier protein] | cytosol | 1.1.1.100 | NC_012781_1_2787 | -
3-hydroxyacyl-[acyl-carrier-protein] dehydratase (n-C12:1) | (R)-3-hydroxy-cis-dodec-5-enoyl-[acyl-carrier protein] -> H2O + trans-3-cis-5-dodecenoyl-[acyl-carrier protein] | cytosol | 4.2.1.59 | - | -
enoyl-[acyl-carrier-protein] reductase (NADH) (n-C12:1) | H+ + NADH + trans-3-cis-5-dodecenoyl-[acyl-carrier protein] <-> NAD + cis-dodec-5-enoyl-[acyl-carrier protein] | cytosol | 1.3.1.9 | NC_012781_1_2789 | -
3-oxoacyl-[acyl-carrier-protein] synthase (n-C14:1) | H+ + Malonyl-acyl-carrierprotein- + cis-dodec-5-enoyl-[acyl-carrier protein] -> CO2 + ACP + 3-oxo-cis-myristol-7-eoyl-[acyl-carrier protein] | cytosol | 2.3.1.179, 2.3.1.41 | NC_012781_1_2786 | -
3-oxoacyl-[acyl-carrier-protein] reductase (n-C14:1) | H+ + NADPH + 3-oxo-cis-myristol-7-eoyl-[acyl-carrier protein] <-> NADP + (R)-3-hydroxy-cis-myristol-7-eoyl-[acyl-carrier protein] | cytosol | 1.1.1.100 | NC_012781_1_2787 | -
3-hydroxyacyl-[acyl-carrier-protein] dehydratase (n-C14:1) | (R)-3-hydroxy-cis-myristol-7-eoyl-[acyl-carrier protein] -> H2O + trans-3-cis-7-myristoleoyl-[acyl-carrier protein] | cytosol | 4.2.1.59 | - | -
enoyl-[acyl-carrier-protein] reductase (NADH) (n-C14:1) | H+ + NADH + trans-3-cis-7-myristoleoyl-[acyl-carrier protein] <-> NAD + Tetradecenoyl-ACP | cytosol | 1.3.1.9 | NC_012781_1_2789 | -
3-oxoacyl-[acyl-carrier-protein] synthase (n-C16:1) | H+ + Malonyl-acyl-carrierprotein- + Tetradecenoyl-ACP -> CO2 + ACP + 3-oxo-cis-palm-9-eoyl-[acyl-carrier protein] | cytosol | 2.3.1.179, 2.3.1.41 | NC_012781_1_2786 | -
3-oxoacyl-[acyl-carrier-protein] reductase (n-C16:1) | H+ + NADPH + 3-oxo-cis-palm-9-eoyl-[acyl-carrier protein] <-> NADP + (R)-3-hydroxy-cis-palm-9-eoyl-[acyl-carrier protein] | cytosol | 1.1.1.100 | NC_012781_1_2787 | -
3-hydroxyacyl-[acyl-carrier-protein] dehydratase (n-C16:1) | (R)-3-hydroxy-cis-palm-9-eoyl-[acyl-carrier protein] -> H2O + trans-3-cis-9-palmitoleoyl-[acyl-carrier protein] | cytosol | 4.2.1.59 | - | -
enoyl-[acyl-carrier-protein] reductase (NADH) (n-C16:1) | H+ + NADH + trans-3-cis-9-palmitoleoyl-[acyl-carrier protein] <-> NAD + Hexadecenoyl-ACP | cytosol | 1.3.1.9 | NC_012781_1_2789 | -
3-oxoacyl-[acyl-carrier-protein] synthase (n-C18:1) | H+ + Malonyl-acyl-carrierprotein- + Hexadecenoyl-ACP -> CO2 + ACP + 3-oxo-cis-vacc-11-enoyl-[acyl-carrier protein] | cytosol | 2.3.1.179, 2.3.1.41 | NC_012781_1_2786 | -
3-oxoacyl-[acyl-carrier-protein] reductase (n-C18:1) | H+ + NADPH + 3-oxo-cis-vacc-11-enoyl-[acyl-carrier protein] <-> NADP + (R)-3-hydroxy-cis-vacc-11-enoyl-[acyl-carrier protein] | cytosol | 1.1.1.100 | NC_012781_1_2787 | -
3-hydroxyacyl-[acyl-carrier-protein] dehydratase (n-C18:1) | (R)-3-hydroxy-cis-vacc-11-enoyl-[acyl-carrier protein] -> H2O + trans-3-cis-11-vacceoyl-[acyl-carrier protein] | cytosol | 4.2.1.59 | - | -
enoyl-[acyl-carrier-protein] reductase (NADH) (n-C18:1) | H+ + NADH + trans-3-cis-11-vacceoyl-[acyl-carrier protein] <-> NAD + Octadecenoyl-ACP | cytosol | 1.3.1.9 | NC_012781_1_2789 | -
b-ketoacyl synthetase (Iso-C14:0) | 12 H+ + 8 NADPH + 4 Malonyl-acyl-carrierprotein- + Iso-C6:0 ACP -> 4 H2O + 4 CO2 + 8 NADP + 4 ACP + Iso-C14:0 ACP | cytosol | 2.3.1.179, 2.3.1.41 | NC_012781_1_2786 | -
b-ketoacyl synthetase (Iso-C15:0) | 12 H+ + 8 NADPH + 4 Malonyl-acyl-carrierprotein- + Iso-C7:0 ACP -> 4 H2O + 4 CO2 + 8 NADP + 4 ACP + iso-C15:0 ACP | cytosol | 2.3.1.179, 2.3.1.41 | NC_012781_1_2786 | -
b-ketoacyl synthetase (C15:0) | 15 H+ + 10 NADPH + 5 Malonyl-acyl-carrierprotein- + Fatty Acid (n-C5:0 ACP) -> 5 H2O + 5 CO2 + 10 NADP + 5 ACP + pentadecanoyl-ACP (n-C15:0ACP) | cytosol | 2.3.1.179, 2.3.1.41 | NC_012781_1_2786 | -
b-ketoacyl synthetase (Iso-C16:0) | 15 H+ + 10 NADPH + 5 Malonyl-acyl-carrierprotein- + Iso-C6:0 ACP -> 5 H2O + 5 CO2 + 10 NADP + 5 ACP + Iso-C16:0 ACP | cytosol | 2.3.1.179, 2.3.1.41 | NC_012781_1_2786 | -
b-ketoacyl synthetase (C17:0) | 18 H+ + 12 NADPH + 6 Malonyl-acyl-carrierprotein- + Fatty Acid (n-C5:0 ACP) -> 6 H2O + 6 CO2 + 12 NADP + 6 ACP + heptadecanoyl-ACP (n-C17:0ACP) | cytosol | 2.3.1.179, 2.3.1.41 | NC_012781_1_2786 | -

Subsystem: (5Z)-dodecenoate biosynthesis I